One subsystem of AGORA2 Campylobacter coli RM2228, a genome-scale metabolic model of Campylobacter coli RM2228, version 2.01: 8 reactions and 9 genes.

- Sedoheptulose 1,7-bisphosphate <-> Dihydroxyacetone phosphate + D-Erythrose 4-phosphate in the cytosol. Sedoheptulose 1,7-bisphosphate D-glyceraldehyde-3-phosphate-lyase (EC 4.1.2.13), encoded by CCO_RS02540. MetaNetX MNXR2186.
- Glyceraldehyde 3-phosphate + Sedoheptulose 7-phosphate <-> D-Erythrose 4-phosphate + D-Fructose 6-phosphate in the cytosol. Transaldolase (EC 2.2.1.2), encoded by 306254.7.856_41.peg. KEGG R01827; MetaNetX MNXR104715.
- D-Erythrose 4-phosphate + D-xylulose 5-phosphate(2-) <-> D-Fructose 6-phosphate + Glyceraldehyde 3-phosphate in the cytosol. Transketolase (EC 2.2.1.1), encoded by 306254.7.1205_42.peg. KEGG R01830; MetaNetX MNXR104869.
- H+ + Thiamine diphosphate + D-xylulose 5-phosphate(2-) <-> alpha,beta-Dihydroxyethyl-ThDP + Glyceraldehyde 3-phosphate in the cytosol. D-xylulose-5-phosphate:thiamin diphosphate glycolaldehydetransferase, encoded by WP_002778183.1.
- alpha-D-Ribose 5-phosphate + D-xylulose 5-phosphate(2-) <-> Glyceraldehyde 3-phosphate + Sedoheptulose 7-phosphate in the cytosol. Transketolase (EC 2.2.1.1), encoded by 306254.7.1205_42.peg. MetaNetX MNXR104868.
- ATP + alpha-D-Ribose 5-phosphate <-> AMP + H+ + 5-Phospho-alpha-D-ribose 1-diphosphate in the cytosol. Phosphoribosylpyrophosphate Synthetase (EC 2.7.6.1), encoded by FOC43_RS02890 or CCO_RS08760. MetaNetX MNXR103215.
- alpha-D-Ribose 5-phosphate <-> D-ribulose 5-phosphate(2-) in the cytosol. Ribose-5-Phosphate Isomerase (EC 5.3.1.6), encoded by 306254.7.1778_40.peg. MetaNetX MNXR104084.
- D-ribulose 5-phosphate(2-) <-> D-xylulose 5-phosphate(2-) in the cytosol. Ribulose 5-Phosphate 3-Epimerase (EC 5.1.3.1), encoded by CCO_RS04685 or rpe. KEGG R01529; MetaNetX MNXR104083.

Subsystem: Pentose phosphate pathway